Ectocarpus_Saccharina_orthofinder (natJimenez/eukaryo_methods): protein N-glycosylation initial phase (eukaryotic)
Organism: an organism or community that the file does not name
15 reactions and 19 genes.

1. dolichyl-diphosphooligosaccharide-protein glycotransferase (2.4.1.119-RXN)
   α-D-Glc-(1→2)-α-D-Glc-(1→3)-α-D-Glc-(1→3)-α-D-Man-(1→2)-α-D-Man-(1→2)-α-D-Man-(1→3)-[α-D-Man-(1→2)-α-D-Man-(1→3)-[α-D-Man-(1→2)-α-D-Man-(1→6)]-α-D-Man-(1→6)]-β-D-Man-(1→4)-β-D-GlcNAc-(1→4)-α-D-GlcNAc-diphosphodolichol + a [protein]-L-asparagine → a dolichyl diphosphate + Glc3Man9GlcNAc2-[protein] + H+  (cytosol)
   Genes: (CBJ48660.1) or (CBN75456.1) or (CBJ33619.1) or (CBN75773.1) or (CBJ28067.1) or (CBJ29428.1)

2. UDP-glucose:dolichyl-phosphate glucosyltransferase (2.4.1.117-RXN)
   UDP-α-D-glucose + a dolichyl phosphate → UDP + a dolichyl β-D-glucosyl phosphate  (cytosol)
   Genes: CBN74991.1

3. (mannosyl)9-(N-acetylglucosaminyl)2-diphosphodolichol glucosyltransferase (RXN-5470)
   a dolichyl β-D-glucosyl phosphate + α-D-Man-(1→2)-α-D-Man-(1→2)-α-D-Man-(1→3)-[α-D-Man-(1→2)-α-D-Man-(1→3)-[α-D-Man-(1→2)-α-D-Man-(1→6)]-α-D-Man-(1→6)]-β-D-Man-(1→4)-β-D-GlcNAc-(1→4)-α-D-GlcNAc-diphosphodolichol → a dolichyl phosphate + H+ + α-D-Glc-(1→3)-α-D-Man-(1→2)-α-D-Man-(1→2)-α-D-Man-(1→3)-[α-D-Man-(1→2)-α-D-Man-(1→3)-[α-D-Man-(1→2)-α-D-Man-(1→6)]-α-D-Man-(1→6)]-β-D-Man-(1→4)-β-D-GlcNAc-(1→4)-α-D-GlcNAc-diphosphodolichol  (cytosol)
   Genes: (CBJ33171.1) or (CBJ33201.1)

4. dolichyl-P-Glc:Glc1Man2GlcNAc2-PPdolichol α-1,3-glucosyltransferase (RXN-5471)
   α-D-Glc-(1→3)-α-D-Man-(1→2)-α-D-Man-(1→2)-α-D-Man-(1→3)-[α-D-Man-(1→2)-α-D-Man-(1→3)-[α-D-Man-(1→2)-α-D-Man-(1→6)]-α-D-Man-(1→6)]-β-D-Man-(1→4)-β-D-GlcNAc-(1→4)-α-D-GlcNAc-diphosphodolichol + a dolichyl β-D-glucosyl phosphate → a dolichyl phosphate + H+ + α-D-Glc-(1→3)-α-D-Glc-(1→3)-α-D-Man-(1→2)-α-D-Man-(1→2)-α-D-Man-(1→3)-[α-D-Man-(1→2)-α-D-Man-(1→3)-[α-D-Man-(1→2)-α-D-Man-(1→6)]-α-D-Man-(1→6)]-β-D-Man-(1→4)-β-D-GlcNAc-(1→4)-α-D-GlcNAc-diphosphodolichol  (cytosol)
   Genes: CBJ33171.1

5. dolichol phosphate mannose synthase (2.4.1.83-RXN)
   a dolichyl phosphate + GDP-α-D-mannose → GDP + a dolichyl β-D-mannosyl phosphate  (cytosol)
   Genes: (CBN74991.1) or (CBJ48339.1)

6. dolichyl-P-Man:Man5GlcNAc2-PP-dolichol α-1,3-mannosyltransferase (RXN-5466)
   α-D-Man-(1→2)-α-D-Man-(1→2)-α-D-Man-(1→3)-[α-D-Man-(1→6)]-β-D-Man-(1→4)-β-D-GlcNAc-(1→4)-α-D-GlcNAc-diphosphodolichol + a dolichyl β-D-mannosyl phosphate → α-D-Man-(1→2)-α-D-Man-(1→2)-α-D-Man-(1→3)-[α-D-Man-(1→3)-α-D-Man-(1→6)]-β-D-Man-(1→4)-β-D-GlcNAc-(1→4)-α-D-GlcNAc-diphosphodolichol + a dolichyl phosphate + H+  (cytosol)
   Genes: CBJ29699.1

7. (mannosyl)6-(N-acetylglucosaminyl)2-diphosphodolichol:dolichyl β-D-mannosyl phosphate mannosyl transferase (RXN-5467)
   a dolichyl β-D-mannosyl phosphate + α-D-Man-(1→2)-α-D-Man-(1→2)-α-D-Man-(1→3)-[α-D-Man-(1→3)-α-D-Man-(1→6)]-β-D-Man-(1→4)-β-D-GlcNAc-(1→4)-α-D-GlcNAc-diphosphodolichol → α-D-Man-(1→2)-α-D-Man-(1→2)-α-D-Man-(1→3)-[α-D-Man-(1→2)-α-D-Man-(1→3)-α-D-Man-(1→6)]-β-D-Man-(1→4)-β-D-GlcNAc-(1→4)-α-D-GlcNAc-diphosphodolichol + a dolichyl phosphate + H+  (cytosol)
   Genes: (CBJ29500.1) or (CBJ29699.1)

8. dolichyl-P-Man:Man7GlcNAc2-PP-dolichol α-1,6-mannosyltransferase (RXN-5468)
   a dolichyl β-D-mannosyl phosphate + α-D-Man-(1→2)-α-D-Man-(1→2)-α-D-Man-(1→3)-[α-D-Man-(1→2)-α-D-Man-(1→3)-α-D-Man-(1→6)]-β-D-Man-(1→4)-β-D-GlcNAc-(1→4)-α-D-GlcNAc-diphosphodolichol → α-D-Man-a-(1→2)-α-D-Man-(1→2)-α-D-Man-(1→3)-[α-D-Man-(1→2)-α-D-Man-(1→3)-[α-D-Man-(1→6)]-α-D-Man-(1→6)]-β-D-Man-(1→4)-β-D-GlcNAc-(1→4)-α-D-GlcNAc-diphosphodolichol + a dolichyl phosphate + H+  (cytosol)
   Genes: (CBJ29699.1) or (CBJ26756.1)

9. (mannosyl)8-(N-acetylglucosaminyl)2-diphosphodolichol:dolichyl β-D-mannosyl phosphate mannosyl transferase (RXN-5469)
   α-D-Man-a-(1→2)-α-D-Man-(1→2)-α-D-Man-(1→3)-[α-D-Man-(1→2)-α-D-Man-(1→3)-[α-D-Man-(1→6)]-α-D-Man-(1→6)]-β-D-Man-(1→4)-β-D-GlcNAc-(1→4)-α-D-GlcNAc-diphosphodolichol + a dolichyl β-D-mannosyl phosphate → α-D-Man-(1→2)-α-D-Man-(1→2)-α-D-Man-(1→3)-[α-D-Man-(1→2)-α-D-Man-(1→3)-[α-D-Man-(1→2)-α-D-Man-(1→6)]-α-D-Man-(1→6)]-β-D-Man-(1→4)-β-D-GlcNAc-(1→4)-α-D-GlcNAc-diphosphodolichol + a dolichyl phosphate + H+  (cytosol)
   Genes: (CBJ29500.1) or (CBJ29699.1)

10. UDP-N-acetylglucosamine—dolichyl-phosphate N-acetylglucosaminephosphotransferase (2.7.8.15-RXN)
   UDP-N-acetyl-α-D-glucosamine + a dolichyl phosphate → N-acetyl-α-D-glucosaminyl-diphosphodolichol + UMP  (cytosol)
   Genes: CBN75494.1

11. N-acetylglucosaminyldiphosphodolichol N-acetylglucosaminyltransferase (2.4.1.141-RXN)
   N-acetyl-α-D-glucosaminyl-diphosphodolichol + UDP-N-acetyl-α-D-glucosamine → N-acetyl-β-D-glucosaminyl-(1→4)-N-acetyl-α-D-glucosaminyl-diphosphodolichol + H+ + UDP  (cytosol)
   Genes: CBJ31146.1

12. chitobiosyldiphosphodolichol β-mannosyltransferase (2.4.1.142-RXN)
   GDP-α-D-mannose + N-acetyl-β-D-glucosaminyl-(1→4)-N-acetyl-α-D-glucosaminyl-diphosphodolichol → β-D-Man-(1→4)-β-D-GlcNAc-(1→4)-α-D-GlcNAc-diphosphodolichol + GDP + H+  (cytosol)
   Genes: CBJ28840.1

13. GDP-Man:Man1GlcNAc2-PP-dolichol α-1,3-mannosyltransferase (RXN-5462)
   GDP-α-D-mannose + β-D-Man-(1→4)-β-D-GlcNAc-(1→4)-α-D-GlcNAc-diphosphodolichol → α-D-Man-(1→3)-β-D-Man-(1→4)-β-D-GlcNAc-(1→4)-α-D-GlcNAc-diphosphodolichol + GDP + H+  (cytosol)
   Genes: CBJ28262.1

14. GDP-Man:Man2GlcNAc2-PP-dolichol α-1,6-mannosyltransferase (RXN-5463)
   α-D-Man-(1→3)-β-D-Man-(1→4)-β-D-GlcNAc-(1→4)-α-D-GlcNAc-diphosphodolichol + GDP-α-D-mannose → GDP + α-D-Man-(1→3)-[α-D-Man-(1→6)]-α-D-Man-(1→4)-β-D-GlcNAc-(1→4)-α-D-GlcNAc-diphosphodolichol + H+  (cytosol)
   Genes: CBJ28262.1

15. DP-Man:Man3GlcNAc2-PP-dolichol α-1,2-mannosyltransferase (RXN-5464)
   2 GDP-α-D-mannose + α-D-Man-(1→3)-[α-D-Man-(1→6)]-α-D-Man-(1→4)-β-D-GlcNAc-(1→4)-α-D-GlcNAc-diphosphodolichol → α-D-Man-(1→2)-α-D-Man-(1→2)-α-D-Man-(1→3)-[α-D-Man-(1→6)]-β-D-Man-(1→4)-β-D-GlcNAc-(1→4)-α-D-GlcNAc-diphosphodolichol + 2 GDP + 2 H+  (cytosol)
   Genes: (CBN77596.1) or (CBN79359.1)

Genes: CBN74991.1, CBJ48660.1, CBN75456.1, CBJ33619.1, CBN75773.1, CBJ28067.1, CBJ29428.1, CBJ31146.1, CBJ28840.1, CBJ48339.1, CBN75494.1, CBJ28262.1, CBN77596.1, CBN79359.1, CBJ29699.1, CBJ29500.1, CBJ26756.1, CBJ33171.1, CBJ33201.1